Path2Models BMID000000142387: Selenocompound metabolism
Organism: Spirochaeta africana (strain ATCC 700263 / DSM 8902 / Z-7692)
7 reactions and 7 genes.
The model assigns no subsystems; reactions are grouped by the KEGG pathway of their KEGG reaction, so a group may be only a fragment of its pathway. Arrows are two-way because the pipeline did not curate directions.

1. Hydrogen selenide:NADP+ oxidoreductase (MNXR15372_i), EC 1.8.1.2, 1.8.1.9
   2 H(+) + 3 H2O + 3 NADP(+) + hydrogen selenide <-> 5 H(+) + selenous acid + 3 NADPH  (intracellular)
   Genes: Spiaf_0709 or Spiaf_2438

2. Selenomethionine:tRNAMet ligase (AMP-forming) (MNXR59708_i), EC 6.1.1.10
   diphosphate(3-) + AMP + Sem-tRNA(Met) <-> L-selenomethionine + ATP + tRNA(Met)  (intracellular)
   Genes: Spiaf_1414

3. 5-methyltetrahydropteroyltri-L-glutamate:L-selenohomocysteine Se-methyltransferase (MNXR61122_i), EC 2.1.1.13, 2.1.1.14
   5 H(+) + L-selenomethionine + tetrahydropteroyltri-L-glutamate(4-) <-> 5 H(+) + selenohomocysteine + 5-methyltetrahydropteroyltri-L-glutamate(4-)  (intracellular)
   Genes: Spiaf_0490 or Spiaf_2290

4. Selenocystathionine L-homocysteine-lyase (deaminating) (MNXR15847_i), EC 4.4.1.8
   2 H(+) + NH4(+) + pyruvate + selenohomocysteine <-> 2 H(+) + L-selenocystathionine + H2O  (intracellular)
   Genes: Spiaf_2562

5. L-selenocysteine selenide-lyase (L-alanine-forming) (MNXR57189_i), EC 4.4.1.16
   H(+) + L-alanine zwitterion + an oxidized electron acceptor + hydrogen selenide <-> AH2 + L-selenocysteine zwitterion  (intracellular)
   Genes: Spiaf_1037

6. Se-methyl-L-selenocysteine methaneselenol-lyase (deaminating; pyruvate-forming) (MNXR61123_i), EC 4.4.1.16
   H2O + Se-methyl-L-selenocysteine zwitterion <-> NH4(+) + pyruvate + methylselenol  (intracellular)
   Genes: Spiaf_1037

7. methaneselenol:NADP+ oxidoreductase (MNXR61128_i), EC 1.8.1.9
   2 H2O + 2 NADP(+) + methylselenol <-> 2 H(+) + Methylselenic acid + 2 NADPH  (intracellular)
   Genes: Spiaf_0709 or Spiaf_2438

Genes: Spiaf_0709, Spiaf_2438, Spiaf_1414, Spiaf_1037, Spiaf_2562, Spiaf_0490, Spiaf_2290